Organism: Hafnia alvei ATCC 51873
Category: Metabolite Pathway / Metabolic
Propagated by homology from SMP0653520

Summary:
The metabolism of 1-Acyl-sn-glycero-3-phosphoethanolamine compounds represents a tightly coordinated sequence of biosynthetic and degradative processes that connect lipid metabolism with central carbon pathways such as glycolysis. The pathway typically begins with the formation of glycerol 3-phosphate, generated through the NADPH-dependent reduction of dihydroxyacetone phosphate (DHAP) by glycerol-3-phosphate dehydrogenase, linking the lipid pathway to glycolytic intermediates. This glycerol 3-phosphate then serves as a foundational scaffold for phospholipid biosynthesis. In the first acylation step, glycerol-3-phosphate acyltransferase transfers an acyl group from a corresponding acyl-CoA (such as lauroyl-, myristoyl-, or palmitoyl-CoA) to the sn-1 position, producing a lysophosphatidic acid (LysoPA) species. A second acyl chain, typically unsaturated, is added at the sn-2 position by 1-acylglycerol-3-phosphate O-acyltransferase, forming a fully acylated phosphatidic acid (PA). This PA is then activated by CDP-diglyceride synthetase using cytidine triphosphate (CTP) to yield CDP-diacylglycerol (CDP-DG), a key intermediate in the biosynthesis of phospholipids. Through the action of phosphatidylserine synthase, L-serine is incorporated to form phosphatidylserine (PS), which is subsequently decarboxylated by phosphatidylserine decarboxylase to produce phosphatidylethanolamine (PE). This PE can then undergo N-acylation of its ethanolamine headgroup, catalyzed by phospholipase A1, which transfers an additional acyl group (often saturated) from an acyl-CoA to form 1-Acyl-sn-glycero-3-phosphoethanolamine (N-acyl-PE). At this point, the N-acyl-PE molecule may function as a membrane-associated signaling or structural lipid. However, it can also be routed back into central metabolism. Glycerophosphoryl diester phosphodiesterase hydrolyzes the compound to yield 1-acyl-sn-glycerol 3-phosphate, ethanolamine, and a proton. The liberated ethanolamine is further catabolized by ethanolamine ammonia-lyase, which converts it into acetaldehyde and ammonia. Acetaldehyde is then oxidized by acetaldehyde dehydrogenase in the presence of NAD⁺ and Coenzyme A to form acetyl-CoA, a core metabolic intermediate that feeds directly into the TCA cycle or glycolysis via the acetyl-CoA.

Pathway: 2-Acyl-sn-glycero-3-phosphoethanolamine (N-C18:0) metabolism (SMP0698541)